filtered-Reactions.tbl (DriesClose/Validation-PaRMMoSaHN): melatonin degradation II
Organism: an organism or community that the file does not name
18 reactions and 3 genes.

reaction | equation | compartment | EC | gene rule | PMID
Tryptamine:oxygen oxidoreductase(deaminating)(flavin-containing) | H2O + O2 + Tryptamine => NH3 + H2O2 + Indoleacetaldehyde | cytosol | 1.4.3.4, 1.4.3.9 | KDHFCO_01180 or KDHFCO_08345 or KDHFCO_08350 | -
Tyramine:oxygen oxidoreductase(deaminating)(flavin-containing) | H2O + O2 + Tyramine => NH3 + H2O2 + 4-Hydroxyphenylacetaldehyde | cytosol | 1.4.3.4, 1.4.3.9 | KDHFCO_01180 or KDHFCO_08345 or KDHFCO_08350 | -
Aminoacetone:oxygen oxidoreductase(deaminating)(flavin-containing) | H2O + O2 + Aminoacetone => NH3 + H2O2 + 2-Oxopropanal | cytosol | 1.4.3.4, 1.4.3.9 | KDHFCO_01180 or KDHFCO_08345 or KDHFCO_08350 | -
4-[(1R)-2-Amino-1-hydroxyethyl]-1,2-benzenediol:oxygen oxidoreductase(deaminating)(flavin-containing) | H2O + O2 + Arterenol => NH3 + H2O2 + 3,4-Dihydroxymandelaldehyde | cytosol | 1.4.3.4, 1.4.3.9 | KDHFCO_01180 or KDHFCO_08345 or KDHFCO_08350 | -
Phenethylamine:oxygen oxidoreductase (deaminating) | H2O + O2 + Phenethylamine => NH3 + H2O2 + alpha-Tolualdehyde | cytosol | 1.4.3.4, 1.4.3.9 | KDHFCO_01180 or KDHFCO_08345 or KDHFCO_08350 | -
5-Hydroxytryptamine:oxygen oxidoreductase(deaminating)(flavin-containing) | H2O + O2 + Serotonin => NH3 + H2O2 + 5-Hydroxyindoleacetaldehyde | cytosol | 1.4.3.4, 1.4.3.9 | KDHFCO_01180 or KDHFCO_08345 or KDHFCO_08350 | -
4-[(1R)-1-Hydroxy-2-(methylamino)ethyl]-1,2-benzenediol:oxygen oxidoreductase(deaminating)(flavin-containing) | H2O + O2 + L-Adrenaline => H2O2 + Methanamine + 3,4-Dihydroxymandelaldehyde | cytosol | 1.4.3.4, 1.4.3.9 | KDHFCO_01180 or KDHFCO_08345 or KDHFCO_08350 | -
N-Acetylputrescine:oxygen oxidoreductase(deaminating)(flavin-containing) | H2O + O2 + N-Acetylputrescine => NH3 + H2O2 + N4-Acetylaminobutanal | cytosol | 1.4.3.4, 1.4.3.9 | KDHFCO_01180 or KDHFCO_08345 or KDHFCO_08350 | -
4-(2-Aminoethyl)-1,2-benzenediol:oxygen oxidoreductase(deaminating)(flavin-containing) | H2O + O2 + Dopamine => NH3 + H2O2 + Protocatechuatealdehyde | cytosol | 1.4.3.4, 1.4.3.9 | KDHFCO_01180 or KDHFCO_08345 or KDHFCO_08350 | -
N-Methylhistamine:oxygen oxidoreductase (deaminating) (copper-containing) | H2O + O2 + 3-Methylhistamine => NH3 + H2O2 + Methylimidazoleacetaldehyde | cytosol | 1.4.3.4, 1.4.3.9 | KDHFCO_01180 or KDHFCO_08345 or KDHFCO_08350 | -
3-Methoxytyramine:oxygen oxidoreductase (deaminating) (copper-containing) | H2O + O2 + 3-Methoxytyramine => NH3 + H2O2 + 3-Methoxy-4-hydroxyphenylacetaldehyde | cytosol | 1.4.3.4, 1.4.3.9 | KDHFCO_01180 or KDHFCO_08345 or KDHFCO_08350 | -
L-Normetanephrine:oxygen oxidoreductase (deaminating) (copper-containing) | H2O + O2 + L-Normetanephrine => NH3 + H2O2 + 3-Methoxy-4-hydroxyphenylglycolaldehyde | cytosol | 1.4.3.4, 1.4.3.9 | KDHFCO_01180 or KDHFCO_08345 or KDHFCO_08350 | -
L-Metanephrine:oxygen oxidoreductase (deaminating) (flavin-containing) | H2O + O2 + L-Metanephrine => H2O2 + Methanamine + 3-Methoxy-4-hydroxyphenylglycolaldehyde | cytosol | 1.4.3.4, 1.4.3.9 | KDHFCO_01180 or KDHFCO_08345 or KDHFCO_08350 | -
3-Hydroxykynurenamine:oxygen oxidoreductase(deaminating)(flavin-containing) | O2 + 3-Hydroxykynurenamine => NH3 + H2O2 + Quinoline-4,8-diol | cytosol | 1.4.3.4, 1.4.3.9 | KDHFCO_01180 or KDHFCO_08345 or KDHFCO_08350 | -
5-Hydroxykynurenamine:oxygen oxidoreductase(deaminating)(flavin-containing) | O2 + 5-Hydroxykynurenamine => NH3 + H2O2 + Quinoline-4,6-diol | cytosol | 1.4.3.4, 1.4.3.9 | KDHFCO_01180 or KDHFCO_08345 or KDHFCO_08350 | -
didemethylcitalopram:oxygen oxidoreductase(deaminating)(flavin-containing) | H2O + O2 + Didemethylcitalopram => NH3 + H2O2 + Citalopram aldehyde | cytosol | 1.4.3.4, 1.4.3.9 | KDHFCO_01180 or KDHFCO_08345 or KDHFCO_08350 | -
Citalopram:oxygen oxidoreductase(deaminating)(flavin-containing) | H2O + O2 + Citalopram => H2O2 + Citalopram aldehyde + (CH3)2NH | cytosol | 1.4.3.4, 1.4.3.9 | KDHFCO_01180 or KDHFCO_08345 or KDHFCO_08350 | -
Demethylcitalopram:oxygen oxidoreductase(deaminating)(flavin-containing) | H2O + O2 + Demethylcitalopram => H2O2 + Methanamine + Citalopram aldehyde | cytosol | 1.4.3.4, 1.4.3.9 | KDHFCO_01180 or KDHFCO_08345 or KDHFCO_08350 | -